Lactobacillus_SEED_model (SizheQiu/MetaStLbCom): Propanoate metabolism
Organism: an organism or community that the file does not name
6 reactions and 7 genes.
The model file names no subsystems; reactions are grouped by the subsystem or pathway that their identifiers have in BiGG, VMH, KEGG or MetaCyc, so a group may be only a fragment of its pathway.

1. (S)-2-Methyl-3-oxopropanoyl-CoA:pyruvate carboxyltransferase, EC 2.1.3.1
   Pyruvate + D-methylmalonyl-CoA <-> Oxaloacetate + Propionyl-CoA  (cytosol_0)
   Genes: s1_NODE_11_length_40070_cov_8.912010_7 or s1_NODE_10_length_43302_cov_10.427368_38

2. Malonyl CoA pyruvate carboxytransferase, EC 2.1.3.1
   Pyruvate + Malonyl-CoA <-> Acetyl-CoA + Oxaloacetate  (cytosol_0)
   Genes: s1_NODE_10_length_43302_cov_10.427368_38 or s1_NODE_11_length_40070_cov_8.912010_7

3. propanoyl CoA phosphate propanoyltransferase, EC 2.3.1.-, 2.3.1.222, 2.3.1.8
   Phosphate + Propionyl-CoA <-> CoA + Propionyl phosphate  (cytosol_0)
   Genes: s1_NODE_1_length_413400_cov_11.140718_154

4. ATP propanoate phosphotransferase, EC 2.7.2.1, 2.7.2.15
   ATP + Propionate <-> ADP + Propionyl phosphate  (cytosol_0)
   Genes: s1_NODE_1_length_413400_cov_11.140718_112

5. 3 oxopropanoate NADP plus oxidoreductase CoA malonylating, EC 1.2.1.-, 1.2.1.18, 1.2.1.75
   NADP + CoA + 3-Oxopropanoate <-> NADPH + H+ + Malonyl-CoA  (cytosol_0)
   Genes: s1_NODE_4_length_120958_cov_10.591276_96

6. 2-Hydroxybutyrate:NAD+ oxidoreductase, EC 1.1.1.27
   NAD + 2-Hydroxybutyrate <-> NADH + H+ + 2-Oxobutyrate  (cytosol_0)
   Genes: s1_NODE_14_length_36368_cov_14.889115_16 or s1_NODE_29_length_8453_cov_15.134074_4

Genes: s1_NODE_10_length_43302_cov_10.427368_38, s1_NODE_11_length_40070_cov_8.912010_7, s1_NODE_4_length_120958_cov_10.591276_96, s1_NODE_1_length_413400_cov_11.140718_154, s1_NODE_1_length_413400_cov_11.140718_112, s1_NODE_14_length_36368_cov_14.889115_16, s1_NODE_29_length_8453_cov_15.134074_4